# Arginine and proline metabolism - Streptomyces sp. F41
KEGG pathway stfi00330
Organism: Streptomyces sp. F41 (Prokaryotes > Bacteria > Actinomycetota > Streptomyces)
The steps and any description are KEGG's general ones. This genome's genes are matched to them by orthology.
Only part of this genome's gene assignments is listed here.
Class: Metabolism > Amino acid metabolism

## Reactions
- L-Glutamate => L-Glutamyl 5-phosphate. ATP + L-Glutamate <=> ADP + L-Glutamyl 5-phosphate (R00239, EC 2.7.2.11). Catalysed by glutamate 5-kinase: proB (WID27_26485).
- L-Arginine => L-Ornithine. L-Arginine + 2 H2O <=> L-Ornithine + CO2 + 2 Ammonia (R13308, EC 3.5.3.27). Catalysed by arginine dihydrolase: ddaH (WID27_02875).
